One subsystem of gimme_rna_output (diCenzo-GC/Tn-Core), a genome-scale metabolic model of an organism or community that the file does not name: 4 reactions and 4 genes.
The model file names no subsystems; reactions are grouped by the subsystem or pathway that their identifiers have in BiGG, VMH, KEGG or MetaCyc, so a group may be only a fragment of its pathway.

1. Maltose alpha-D-glucosylmutase, EC 5.4.99.16
   Maltose => TRHL  (cytosol)
   Genes: smb20099
   Note: PROTEIN_ASSOCIATION:smb20099;KEGG_RID:R01557;PROTEIN_CLASS:5.4.99.16 Closed in the default model.

2. ATP:alpha-D-glucose-1-phosphate adenyltransferase, EC 2.7.7.27
   ATP + Glucose-1-phosphate => PPi + ADPglucose  (cytosol)
   Genes: smc03923
   Note: PROTEIN_ASSOCIATION:glgC;KEGG_RID:R00948;PROTEIN_CLASS:2.7.7.27 Closed in the default model.

3. alpha D Glucoside glucohydrolase maltose, EC 3.2.1.20
   H2O + Maltose => 2 D-Glucose  (cytosol)
   Genes: smc01532 or smc03064
   Note: PROTEIN_ASSOCIATION:(smc01532 or aglA);KEGG_RID:R00028;PROTEIN_CLASS:3.2.1.20 Closed in the default model.

4. Trehalose-6-phosphate phosphohydrolase, EC 3.1.3.12
   H2O + Trehalose 6-phosphate => H+ + Phosphate + TRHL  (cytosol)
   Genes: unknown gene
   Note: PROTEIN_ASSOCIATION:Unknown;PROTEIN_CLASS:3.1.3.12

Genes: smb20099, smc03923, smc01532, smc03064

Subsystem: Starch and sucrose metabolism